Propanoate metabolism in Ralstonia pickettii OR214
Subsystem of AGORA2 Ralstonia pickettii OR214, a genome-scale metabolic model of Ralstonia pickettii OR214, version 2.01. It holds 9 reactions and 23 genes.

reaction | equation | compartment | EC | gene rule | PMID
AACOAT: Acetoacetyl Coenzyme A:Acetate Coa-Transferase | Acetoacetate + ATP + CoA → Acetoacetyl-CoA + AMP + Diphosphate | cytosol | 6.2.1.16 | OR214_RS09010 or (unknown gene and (OR214_RS23295 or OR214_RS18050 or OR214_RS08650 or OR214_RS19230 or OR214_RS22115 or OR214_RS05860 or OR214_RS18360 or OR214_RS12480 or OR214_RS04930)) | -
ACCOAL: Acetate Coenzyme A Ligase (ADP-Forming) | ATP + CoA + Propionate → ADP + phosphate + Propanoyl-CoA | cytosol | 6.2.1.13 | (OR214_RS04085 or OR214_RS04960 or OR214_RS16245 or OR214_RS20815) and OR214_RS20570 | -
MCITS: 2-Methylcitrate Synthase | H2O + Oxaloacetate + Propanoyl-CoA → 2-methylcitrate(3-) + CoA + H+ | cytosol | 2.3.3.5 | OR214_RS06480 or OR214_RS16085 | -
MCITD: 2-methylcitrate dehydratase | 2-methylcitrate(3-) → (Z)-but-2-ene-1,2,3-tricarboxylate + H2O | cytosol | 4.2.1.79 | OR214_RS16090 | -
MICITDr: 2-Methylisocitrate Dehydratase | (Z)-but-2-ene-1,2,3-tricarboxylate + H2O ⇌ (2S,3R)-3-hydroxybutane-1,2,3-tricarboxylate | cytosol | 4.2.1.99 | OR214_RS24855 | -
MCITL2: methylisocitrate lyase | (2S,3R)-3-hydroxybutane-1,2,3-tricarboxylate ⇌ Pyruvate + Succinate | cytosol | 4.1.3.30 | OR214_RS24840 or OR214_RS16080 | -
PTA2: Phosphate acetyltransferase | phosphate + Propanoyl-CoA → CoA + Propanoyl phosphate | cytosol | 2.3.1.8 | OR214_RS03225 | -
ACS2: Acetyl Coenzyme A Synthase (Propionate) | ATP + CoA + Propionate → AMP + Propanoyl-CoA + Diphosphate | cytosol | 6.2.1.17 | OR214_RS20570 | -
MMM2r: Methylmalonyl-CoA mutase | Succinyl-CoA ⇌ (R)-methylmalonyl-CoA(5-) | cytosol | 5.4.99.2 | OR214_RS19140 | -

Genes: OR214_RS09010, OR214_RS23295, OR214_RS18050, OR214_RS08650, OR214_RS19230, OR214_RS22115, OR214_RS05860, OR214_RS18360, OR214_RS12480, OR214_RS04930, OR214_RS04085, OR214_RS04960, OR214_RS16245, OR214_RS20815, OR214_RS20570, OR214_RS16090, OR214_RS24840, OR214_RS16080, OR214_RS06480, OR214_RS16085, OR214_RS24855, OR214_RS19140, OR214_RS03225